Fatty acid elongation in Salmonella heidelberg (strain SL476)
Subsystem of Path2Models BMID000000141208, a genome-scale metabolic model of Salmonella heidelberg (strain SL476). It holds 25 reactions and 13 genes.
The model assigns no subsystems; reactions are grouped by the KEGG pathway of their KEGG reaction, so a group may be only a fragment of its pathway. Arrows are two-way because the pipeline did not curate directions.

1. butanoyl-CoA:acetyl-CoA C-butanoyltransferase (MNXR343_i), EC 2.3.1.155, 2.3.1.16, 2.3.1.9
   CoA + 3-oxohexanoyl-CoA <=> acetyl-CoA(4-) + butanoyl-CoA  (intracellular)
   Genes: SeHA_C3237 or SeHA_C2631 or SeHA_C4308

2. Hexanoyl-CoA:acetyl-CoA C-acyltransferase (MNXR344_i), EC 2.3.1.155, 2.3.1.16, 2.3.1.9
   CoA + 3-oxooctanoyl-CoA <=> acetyl-CoA(4-) + hexanoyl-CoA  (intracellular)
   Genes: SeHA_C2631 or SeHA_C4308

3. Octanoyl-CoA:acetyl-CoA C-acyltransferase (MNXR345_i), EC 2.3.1.155, 2.3.1.16, 2.3.1.9
   CoA + 3-oxodecanoyl-CoA <=> acetyl-CoA(4-) + octanoyl-CoA(4-)  (intracellular)
   Genes: SeHA_C2631 or SeHA_C4308

4. Decanoyl-CoA:acetyl-CoA C-acyltransferase (MNXR346_i), EC 2.3.1.155, 2.3.1.16, 2.3.1.9
   CoA + 3-oxolauroyl-CoA <=> acetyl-CoA(4-) + decanoyl-CoA  (intracellular)
   Genes: SeHA_C2631 or SeHA_C4308

5. Lauroyl-CoA:acetyl-CoA C-acyltransferase (MNXR347_i), EC 2.3.1.155, 2.3.1.16, 2.3.1.9
   CoA + 3-oxotetradecanoyl-CoA <=> acetyl-CoA(4-) + lauroyl-CoA(4-)  (intracellular)
   Genes: SeHA_C2631 or SeHA_C4308

6. myristoyl-CoA:acetylCoA C-myristoyltransferase (MNXR348_i), EC 2.3.1.155, 2.3.1.16, 2.3.1.9
   CoA + 3-oxopalmitoyl-CoA(4-) <=> acetyl-CoA(4-) + myristoyl-CoA(4-)  (intracellular)
   Genes: SeHA_C2631 or SeHA_C4308

7. trans-Tetradec-2-enoyl-CoA reductase (MNXR15513_i), EC 1.3.1.38, 1.3.1.8
   H(+) + NADPH + trans-tetradec-2-enoyl-CoA <=> myristoyl-CoA(4-) + NADP(+)  (intracellular)
   Genes: SeHA_C0989

8. hexadecanoyl-CoA:NADP+ trans-2-oxidoreductase (MNXR14765_i), EC 1.3.1.38, 1.3.1.8
   H(+) + (E)-hexadec-2-enoyl-CoA + NADPH <=> NADP(+) + palmitoyl-CoA  (intracellular)
   Genes: SeHA_C0989

9. trans-Dodec-2-enoyl-CoA reductase (MNXR15466_i), EC 1.3.1.38, 1.3.1.8
   H(+) + NADPH + trans-dodec-2-enoyl-CoA(4-) <=> lauroyl-CoA(4-) + NADP(+)  (intracellular)
   Genes: SeHA_C0989

10. trans-Dec-2-enoyl-CoA reductase (MNXR15771_i), EC 1.3.1.38, 1.3.1.8
   H(+) + trans-dec-2-enoyl-CoA + NADPH <=> decanoyl-CoA + NADP(+)  (intracellular)
   Genes: SeHA_C0989

11. trans-Oct-2-enoyl-CoA reductase (MNXR11079_i), EC 1.3.1.38, 1.3.1.8
   H(+) + NADPH + trans-oct-2-enoyl-CoA <=> octanoyl-CoA(4-) + NADP(+)  (intracellular)
   Genes: SeHA_C0989

12. trans-Hex-2-enoyl-CoA reductase (MNXR11078_i), EC 1.3.1.38, 1.3.1.8
   H(+) + NADPH + trans-hex-2-enoyl-CoA <=> NADP(+) + hexanoyl-CoA  (intracellular)
   Genes: SeHA_C0989

13. Palmitoyl-CoA hydrolase (MNXR1988_i), EC 3.1.2.2, 3.1.2.22
   H2O + palmitoyl-CoA <=> H(+) + palmitate + CoA  (intracellular)
   Genes: SeHA_C1926 or SeHA_C0567 or SeHA_C0615 or SeHA_C2018 or MetaCyc_GH9O_671_MONOMER or MetaCyc_GH9O_1506_MONOMER or MetaCyc_GH9O_2778_MONOMER

14. (S)-hydroxyhexanoyl-CoA:NAD+ oxidoreductase (MNXR2901_i), EC 1.1.1.211, 1.1.1.35
   H(+) + NADH(2-) + 3-oxohexanoyl-CoA <=> (S)-3-hydroxyhexanoyl-CoA + NAD(+)  (intracellular)
   Genes: SeHA_C2630 or SeHA_C4309

15. (S)-Hydroxyhexanoyl-CoA hydro-lyase (MNXR1866_i), EC 4.2.1.-, 4.2.1.17, 4.2.1.74
   H2O + trans-hex-2-enoyl-CoA <=> (S)-3-hydroxyhexanoyl-CoA  (intracellular)
   Genes: SeHA_C2630 or SeHA_C4309

16. (S)-hydroxyoctanoyl-CoA:NAD+ oxidoreductase (MNXR2902_i), EC 1.1.1.211, 1.1.1.35
   H(+) + NADH(2-) + 3-oxooctanoyl-CoA <=> (S)-3-hydroxyoctanoyl-CoA + NAD(+)  (intracellular)
   Genes: SeHA_C2630 or SeHA_C4309

17. (S)-Hydroxyoctanoyl-CoA hydro-lyase (MNXR1867_i), EC 4.2.1.17, 4.2.1.74
   H2O + trans-oct-2-enoyl-CoA <=> (S)-3-hydroxyoctanoyl-CoA  (intracellular)
   Genes: SeHA_C2630 or SeHA_C4309

18. (S)-hydroxydecanoyl-CoA:NAD+ oxidoreductase (MNXR2903_i), EC 1.1.1.211, 1.1.1.35
   H(+) + NADH(2-) + 3-oxodecanoyl-CoA <=> (S)-3-hydroxydecanoyl-CoA + NAD(+)  (intracellular)
   Genes: SeHA_C2630 or SeHA_C4309

19. (S)-Hydroxydecanoyl-CoA hydro-lyase (MNXR1868_i), EC 4.2.1.17, 4.2.1.74
   H2O + trans-dec-2-enoyl-CoA <=> (S)-3-hydroxydecanoyl-CoA  (intracellular)
   Genes: SeHA_C2630 or SeHA_C4309

20. (S)-3-hydroxydodecanoyl-CoA:NAD+ oxidoreductase (MNXR2904_i), EC 1.1.1.211, 1.1.1.35
   H(+) + NADH(2-) + 3-oxolauroyl-CoA <=> (S)-3-hydroxylauroyl-CoA + NAD(+)  (intracellular)
   Genes: SeHA_C2630 or SeHA_C4309

21. (S)-3-Hydroxydodecanoyl-CoA hydro-lyase (MNXR1869_i), EC 4.2.1.17, 4.2.1.74
   H2O + trans-dodec-2-enoyl-CoA(4-) <=> (S)-3-hydroxylauroyl-CoA  (intracellular)
   Genes: SeHA_C2630 or SeHA_C4309

22. (S)-3-Hydroxytetradecanoyl-CoA:NAD+ oxidoreductase (MNXR2905_i), EC 1.1.1.211, 1.1.1.35
   H(+) + NADH(2-) + 3-oxotetradecanoyl-CoA <=> (S)-3-hydroxytetradecanoyl-CoA + NAD(+)  (intracellular)
   Genes: SeHA_C2630 or SeHA_C4309

23. (S)-3-Hydroxytetradecanoyl-CoA hydro-lyase (MNXR1870_i), EC 4.2.1.17, 4.2.1.74
   H2O + trans-tetradec-2-enoyl-CoA <=> (S)-3-hydroxytetradecanoyl-CoA  (intracellular)
   Genes: SeHA_C2630 or SeHA_C4309

24. (S)-3-Hydroxyhexadecanoyl-CoA:NAD+ oxidoreductase (MNXR2906_i), EC 1.1.1.211, 1.1.1.35
   H(+) + NADH(2-) + 3-oxopalmitoyl-CoA(4-) <=> NAD(+) + (S)-3-hydroxypalmitoyl-CoA  (intracellular)
   Genes: SeHA_C2630 or SeHA_C4309

25. (S)-3-Hydroxyhexadecanoyl-CoA hydro-lyase (MNXR1871_i), EC 4.2.1.17, 4.2.1.74
   H2O + (E)-hexadec-2-enoyl-CoA <=> (S)-3-hydroxypalmitoyl-CoA  (intracellular)
   Genes: SeHA_C2630 or SeHA_C4309

Genes: SeHA_C3237, SeHA_C2631, SeHA_C4308, SeHA_C2630, SeHA_C4309, SeHA_C1926, SeHA_C0567, SeHA_C0615, SeHA_C2018, MetaCyc_GH9O_671_MONOMER, MetaCyc_GH9O_1506_MONOMER, MetaCyc_GH9O_2778_MONOMER, SeHA_C0989